One subsystem of KBase model GCF_000021925.1, a genome-scale metabolic model of Desulfitobacterium hafniense DCB-2: 21 reactions and 41 genes.
The model file names no subsystems; reactions are grouped by the subsystem or pathway that their identifiers have in BiGG, VMH, KEGG or MetaCyc, so a group may be only a fragment of its pathway.

- Acetyl-CoA + L-Serine -> CoA + O-Acetyl-L-serine in the cytosol. acetyl-CoA:L-serine O-acetyltransferase (EC 2.3.1.30), encoded by DHAF_RS02065. KEGG R00586.
- H2S + O-Acetyl-L-serine -> Acetate + L-Cysteine in the cytosol. O3-acetyl-L-serine:hydrogen-sulfide 2-amino-2-carboxyethyltransferase (EC 2.5.1.47, 2.5.1.65), encoded by DHAF_RS05770. KEGG R00897.
- L-Cysteine + O-Acetyl-L-homoserine <-> Acetate + H+ + Cystathionine in the cytosol. O-Acetyl-L-homoserine succinate-lyase (adding cysteine) (EC 2.5.1.48), encoded by DHAF_RS06925. KEGG R03217.
- H2O + L-Cysteine -> NH3 + Pyruvate + H+ + H2S in the cytosol. L-Cysteine hydrogen-sulfide-lyase (deaminating; pyruvate-forming) (EC 4.1.99.1, 4.4.1.1, 4.4.1.28), encoded by DHAF_RS21075. KEGG R00782.
- H2S + O-Succinyl-L-homoserine -> Succinate + Homocysteine in the cytosol. O4-succinyl-L-homoserine:hydrogen sulfide S-(3-amino-3-carboxypropyl)transferase (EC 2.5.1.-, 2.5.1.48), encoded by DHAF_RS05755. KEGG R01288.
- Homocysteine + 5-Methyltetrahydrofolate <-> L-Methionine + Tetrahydrofolate in the cytosol. 5-Methyltetrahydrofolate:L-homocysteine S-methyltransferase (EC 2.1.1.13), encoded by (DHAF_RS23165 and DHAF_RS13245 and DHAF_RS09430 and DHAF_RS24275 and DHAF_RS12725 and DHAF_RS05555 and DHAF_RS03655 and DHAF_RS23170 and DHAF_RS24270 and DHAF_RS08645 and DHAF_RS19395 and DHAF_RS02765 and DHAF_RS12720 and DHAF_RS12740 and DHAF_RS04225 and DHAF_RS01050 and DHAF_RS21600 and DHAF_RS19385 and DHAF_RS11740 and DHAF_RS23025 and DHAF_RS09150) or DHAF_RS19370. KEGG R00946.
- H2O + ATP + L-Methionine -> Phosphate + PPi + S-Adenosyl-L-methionine + H+ in the cytosol. ATP:L-methionine S-adenosyltransferase (EC 2.5.1.6), encoded by DHAF_RS19430. KEGG R00177.
- S-Adenosyl-L-methionine + DNA cytosine -> S-Adenosyl-homocysteine + H+ + DNA 5-methylcytosine in the cytosol. S-Adenosyl-L-methionine:DNA (cytosine-5-)-methyltransferase (EC 2.1.1.37), encoded by DHAF_RS17310. KEGG R04858.
- H2O + S-Adenosyl-homocysteine <-> Adenine + S-Ribosylhomocysteine in the cytosol. S-Adenosyl-L-homocysteine homocysteinylribohydrolase (EC 3.2.2.9), encoded by DHAF_RS05425. KEGG R00194.
- H2O + 5-Methylthioadenosine <-> Adenine + 5-Methylthio-D-ribose in the cytosol. Methylthioadenosine methylthioribohydrolase (EC 3.2.2.16, 3.2.2.9), encoded by DHAF_RS05425. KEGG R01401.
- Phosphate + 5-Methylthioadenosine <-> Adenine + methylthioribose-1-phosphate in the cytosol. S-methyl-5'-thioadenosine:phosphate S-methyl-5-thio-alpha-D-ribosyl-transferase (EC 2.4.2.28), encoded by DHAF_RS18800. KEGG R01402.
- methylthioribose-1-phosphate <-> methylthioribulose-1-phosphate in the cytosol. 5-Methylthio-5-deoxy-D-ribose-1-phosphate ketol-isomerase (EC 5.3.1.23), encoded by DHAF_RS18795. KEGG R04420.
- ATP + 5-Methylthio-D-ribose <-> ADP + H+ + methylthioribose-1-phosphate in the cytosol. ATP:S5-methyl-5-thio-D-ribose 1-phosphotransferase (EC 2.7.1.100), encoded by DHAF_RS10300. KEGG R04143.
- H2O + S-Adenosyl-homocysteine <-> Homocysteine + Adenosine in the cytosol. S-Adenosyl-L-homocysteine hydrolase (EC 3.3.1.1), encoded by DHAF_RS15205. KEGG R00192.
- S-Adenosyl-L-methionine + H+ -> CO2 + S-Adenosylmethioninamine in the cytosol. S-adenosyl-L-methionine carboxy-lyase [(5-deoxy-5-adenosyl)(3-aminopropyl)methylsulfonium-forming] (EC 4.1.1.50), encoded by DHAF_RS06190 or DHAF_RS16790. KEGG R00178.
- Putrescine + S-Adenosylmethioninamine -> H+ + 5-Methylthioadenosine + Spermidine in the cytosol. S-Adenosylmethioninamine:putrescine 3-aminopropyltransferase (EC 2.5.1.16), encoded by DHAF_RS05390 and DHAF_RS00985. KEGG R01920.
- H2O + L-Methionine + trdox <-> L-Methionine S-oxide + trdrd in the cytosol. L-methionine:oxidized-thioredoxin S-oxidoreductase (EC 1.8.4.13, 1.8.4.14), encoded by DHAF_RS13280 and DHAF_RS22925. KEGG R02025.
- H2S2O3 + O-Acetyl-L-homoserine + trdrd -> Acetate + H+ + Sulfite + Homocysteine + trdox in the cytosol. O-acetyl-L-homoserine acetate-lyase (L-homocysteine forming), encoded by DHAF_RS05755. KEGG R02026.
- H2S + O-Acetyl-L-homoserine -> Acetate + Homocysteine in the cytosol. O-acetyl-L-homoserine:hydrogen sulfide S-(3-amino-3-carboxypropyl)transferase (EC 2.5.1.49, 4.2.99.10), encoded by DHAF_RS05755. KEGG R01287.
- Succinyl-CoA + L-Homoserine -> CoA + O-Succinyl-L-homoserine in the cytosol. Succinyl-CoA:L-homoserine O-succinyltransferase (EC 2.3.1.46), encoded by DHAF_RS22870. KEGG R01777.
- H2O + O-Succinyl-L-homoserine -> NH3 + Succinate + H+ + 2-Oxobutyrate in the cytosol. O-Succinyl-L-homoserine succinate-lyase (deaminating; 2-oxobutanoate-forming) (EC 2.5.1.48, 4.3.1.-), encoded by DHAF_RS06925. KEGG R00999.

Genes: DHAF_RS02065, DHAF_RS05425, DHAF_RS05770, DHAF_RS18795, DHAF_RS18800, DHAF_RS05755, DHAF_RS21075, DHAF_RS19430, DHAF_RS06925, DHAF_RS10300, DHAF_RS13280, DHAF_RS22925, DHAF_RS17310, DHAF_RS23165, DHAF_RS13245, DHAF_RS09430, DHAF_RS24275, DHAF_RS12725, DHAF_RS05555, DHAF_RS03655, DHAF_RS23170, DHAF_RS24270, DHAF_RS08645, DHAF_RS19395, DHAF_RS02765, DHAF_RS12720, DHAF_RS12740, DHAF_RS04225, DHAF_RS01050, DHAF_RS21600, DHAF_RS19385, DHAF_RS11740, DHAF_RS23025, DHAF_RS09150, DHAF_RS19370, DHAF_RS05390, DHAF_RS00985, DHAF_RS15205, DHAF_RS22870, DHAF_RS06190, DHAF_RS16790

Subsystem: Cysteine and methionine metabolism